One subsystem of Gut microbiome atlas model msp_0258, a genome-scale metabolic model of Firmicutes bacterium CAG:102 (metagenomic species pangenome msp_0258): 6 reactions.
The model file names no subsystems; reactions are grouped by the subsystem or pathway that their identifiers have in BiGG, VMH, KEGG or MetaCyc, so a group may be only a fragment of its pathway.

- Coenzyme F420 + H2 → Reduced coenzyme F420 in the cytosol. Hydrogen:(acceptor) oxidoreductase (EC 1.12.98.1), no gene assigned.
- H2O + Acetyl-CoA + 2-Oxoadipate → CoA + H+ + (R)-(homo)2citrate in the cytosol. rxn11858 (EC 4.1.3.-), no gene assigned.
- H2O + Acetyl-CoA + 2-Oxopimelate → CoA + H+ + (R)-(homo)3citrate in the cytosol. rxn11859 (EC 4.1.3.-), no gene assigned.
- ATP + D-fructose-6-phosphate → ADP + D-fructose-1,6-bisphosphate in the cytosol. ATP:D-fructose-6-phosphate 1-phosphotransferase (EC 2.7.1.11), no gene assigned.
- H2O + D-fructose-1,6-bisphosphate → Phosphate + H+ + D-fructose-6-phosphate in the cytosol. D-Fructose-1,6-bisphosphate 1-phosphohydrolase (EC 3.1.3.11), no gene assigned.
- D-fructose-1,6-bisphosphate ⇌ Glycerone-phosphate + Glyceraldehyde3-phosphate in the cytosol. D-Fructose-1,6-bisphosphate D-glyceraldehyde-3-phosphate-lyase (EC 4.1.2.13), no gene assigned.

Subsystem: Methane metabolism